iMM904 (cselig/COBRApy_tools): Transport  Vacuolar
Organism: Saccharomyces cerevisiae S288C
26 reactions and 10 genes.

- L Arginine [cytosol] + H [vacuole] => H [cytosol] + L Arginine [vacuole]. L arginine transport in via proton antiport vacuolar, encoded by VBA2.
- L Aspartate [vacuole] + H [vacuole] => L Aspartate [cytosol] + H [cytosol]. L aspartate transport out via proton symport vacuolar, encoded by AVT6.
- CO2 [cytosol] <=> CO2 [vacuole]. CO2 vacuolar transport, no gene assigned.
- glycogen [cytosol] => glycogen [vacuole]. Glycogen vacuolar transport via autophagy, no gene assigned.
- D Glucose [cytosol] <=> D Glucose [vacuole]. glucose transport vacuolar, no gene assigned.
- L Glutamate [vacuole] + H [vacuole] => L Glutamate [cytosol] + H [cytosol]. L glutamate transport out via proton symport vacuolar, encoded by AVT6.
- Reduced glutathione [cytosol] + ATP [vacuole] + H2O [vacuole] => ADP [vacuole] + Reduced glutathione [vacuole] + H [vacuole] + Phosphate [vacuole]. Reduced glutathione via ABC system vacuolar, encoded by YCF1.
- H2O [cytosol] <=> H2O [vacuole]. H2O transport vacuolar, no gene assigned.
- L Histidine [cytosol] + H [vacuole] => H [cytosol] + L Histidine [vacuole]. L histidine transport in via proton antiport vacuolar, encoded by VBA2 or VBA1 or VBA3.
- L Cystine [vacuole] + H [vacuole] => L Cystine [cytosol] + H [cytosol]. L cystine transport via proton symport vacuolar, encoded by ERS1.
- L Lysine [cytosol] + H [vacuole] => H [cytosol] + L Lysine [vacuole]. L lysine transport in via proton antiport vacuolar, encoded by VBA2 or VBA3 or VBA1.
- phosphatidylethanolamine yeast specific [cytosol] <=> phosphatidylethanolamine yeast specific [vacuole]. phosphatidylethanolamine vacuolar transport yeast specific, no gene assigned.
- H [cytosol] + Phosphate [cytosol] <=> H [vacuole] + Phosphate [vacuole]. phosphate vacuolar transport via proton symport, no gene assigned.
- phosphatidylserine yeast specific [cytosol] <=> phosphatidylserine yeast specific [vacuole]. phosphatidylserine vacuolar transport yeast specific, no gene assigned.
- taurocholic acid [cytosol] + ATP [vacuole] + H2O [vacuole] => ADP [vacuole] + H [vacuole] + Phosphate [vacuole] + taurocholic acid [vacuole]. Taurcholate via ABC system vacuolar, encoded by YBT1.
- H [cytosol] + Trehalose [cytosol] <=> H [vacuole] + Trehalose [vacuole]. trehalose vacuolar transport via proton symport, no gene assigned.
- L Asparagine [cytosol] + H [vacuole] => H [cytosol] + L Asparagine [vacuole]. L asparagine transport in via proton antiport vacuolar, encoded by AVT1.
- L Asparagine [vacuole] + H [vacuole] => L Asparagine [cytosol] + H [cytosol]. L asparagine transport out via proton symport vacuolar, encoded by AVT3 or AVT4.
- L Glutamine [cytosol] + H [vacuole] => H [cytosol] + L Glutamine [vacuole]. L glutamine transport in via proton antiport vacuolar, encoded by AVT1.
- L Glutamine [vacuole] + H [vacuole] => L Glutamine [cytosol] + H [cytosol]. L glutamine transport out via proton symport vacuolar, encoded by AVT3 or AVT4.
- L Isoleucine [cytosol] + H [vacuole] => H [cytosol] + L Isoleucine [vacuole]. L isoleucine transport in via proton antiport vacuolar, encoded by AVT1.
- H [vacuole] + L Isoleucine [vacuole] => H [cytosol] + L Isoleucine [cytosol]. L isoleucine transport out via proton symport vacuolar, encoded by AVT3 or AVT4.
- L Leucine [cytosol] + H [vacuole] => H [cytosol] + L Leucine [vacuole]. L leucine transport in via proton antiport vacuolar, encoded by AVT1.
- H [vacuole] + L Leucine [vacuole] => H [cytosol] + L Leucine [cytosol]. L leucine transport out via proton symport vacuolar, encoded by AVT4 or AVT3.
- L Tyrosine [cytosol] + H [vacuole] => H [cytosol] + L Tyrosine [vacuole]. L tyrosine transport in via proton antiport vacuolar, encoded by VBA2 or AVT1.
- H [vacuole] + L Tyrosine [vacuole] => H [cytosol] + L Tyrosine [cytosol]. L tyrosine transport out via proton symport vacuolar, encoded by AVT3 or AVT4.